AGORA2 Staphylococcus aureus A6300: Galactose metabolism
Organism: Staphylococcus aureus A6300
9 reactions and 8 genes.

- H2O + Lactose 6-phosphate ⇌ 6-Phospho-D-galactose + D-glucose in the cytosol. 6-phospho-beta-galactosidase (EC 3.2.1.85), no gene assigned.
- H2O + Lactose 6-phosphate ⇌ 6-Phospho-D-galactose + beta D-glucose in the cytosol. 6-phospho-beta-galactosidase (EC 3.2.1.85), encoded by SAIG_RS13535.
- 6-Phospho-D-galactose ⇌ D-Tagatose 6-phosphate in the cytosol. galactose-6-phosphate isomerase (EC 5.3.1.26), encoded by SAIG_RS13505 or SAIG_RS13510.
- Galactitol 1-phosphate + NAD+ ⇌ H+ + NADH + D-Tagatose 6-phosphate in the cytosol. Galactitol-1-phosphate dehydrogenase (EC 1.1.1.251), encoded by SAIG_RS15460.
- ATP + D-Galactose → ADP + D-galactopyranose 1-phosphate + H+ in the cytosol. Galactokinase (EC 2.7.1.6), no gene assigned.
- D-galactopyranose 1-phosphate + UDPglucose ⇌ D-Glucose 1-phosphate + UDP-D-galactose(2-) in the cytosol. UDPglucose-Hexose-1-Phosphate Uridylyltransferase (EC 2.7.7.12), no gene assigned.
- D-Glucose 1-phosphate + H+ + UTP ⇌ Diphosphate + UDPglucose in the cytosol. UTP-Glucose-1-Phosphate Uridylyltransferase (EC 2.7.7.9), encoded by SAIG_RS07745.
- UDPglucose ⇌ UDP-D-galactose(2-) in the cytosol. UDPglucose 4-Epimerase (EC 5.1.3.2), encoded by SAIG_RS05850 or SAIG_RS15040.
- D-Tagatose 1,6-biphosphate ⇌ Dihydroxyacetone phosphate + Glyceraldehyde 3-phosphate in the cytosol. Tagatose-bisphosphate aldolase (EC 4.1.2.40), encoded by SAIG_RS13520.

Genes: SAIG_RS13535, SAIG_RS13505, SAIG_RS13510, SAIG_RS07745, SAIG_RS15460, SAIG_RS13520, SAIG_RS05850, SAIG_RS15040